One subsystem of AGORA2 Terrisporobacter nov ERR2221319, a genome-scale metabolic model of Terrisporobacter nov ERR2221319, version 2.01: 9 reactions and 17 genes.

- L-alanine + glyoxylate → Glycine + Pyruvate in the cytosol. Alanine glyoxylate aminotransferase (irreversible) (EC 2.6.1.44), encoded by unknown gene and ERR2221319.contigs.RAST.CDS.1065. MetaNetX MNXR574.
- L-alanine ⇌ D-alanine in the cytosol. Alanine Racemase (EC 5.1.1.1), encoded by ERR2221319.contigs.RAST.CDS.1869 or ERR2221319.contigs.RAST.CDS.1820 or ERR2221319.contigs.RAST.CDS.2556. Rhea 20252; KEGG R00401; MetaNetX MNXR95693.
- 2 D-alanine + ATP → ADP + D-Alanyl-D-alanine + H+ + phosphate in the cytosol. D-alanine--D-alanine ligase (EC 6.3.2.4), no gene assigned. MetaNetX MNXR614.
- N(omega)-(L-Arginino)succinate ⇌ L-arginine + Fumarate in the cytosol. Argininosuccinate Lyase (EC 4.3.2.1), encoded by ERR2221319.contigs.RAST.CDS.960. Rhea 24023; KEGG R01086; MetaNetX MNXR95948.
- L-aspartate + ATP + L-citrulline → AMP + N(omega)-(L-Arginino)succinate + H+ + Diphosphate in the cytosol. Argininosuccinate Synthase (EC 6.3.4.5), encoded by ERR2221319.contigs.RAST.CDS.3384. Rhea 10935; KEGG R01954; MetaNetX MNXR95949.
- L-aspartate + ATP + L-glutamine + H2O → AMP + L-asparagine + L-glutamate + H+ + Diphosphate in the cytosol. Asparagine Synthase (Glutamine-Hydrolysing) (EC 6.3.5.4), encoded by ERR2221319.contigs.RAST.CDS.733. Rhea 12231; KEGG R00578; MetaNetX MNXR96059.
- L-asparagine + H2O → L-aspartate + Ammonium in the cytosol. L-Asparagine Amidohydrolase / Cyanoamino Acid Metabolism / Nitrogen Metabolism Ec:3.5.1.1 Ec:3.5.1.38, encoded by ERR2221319.contigs.RAST.CDS.3132. MetaNetX MNXR81754.
- L-aspartate + ATP + Ammonium → AMP + L-asparagine + H+ + Diphosphate in the cytosol. asparagine synthetase (EC 6.3.1.1), encoded by ERR2221319.contigs.RAST.CDS.2253. MetaNetX MNXR81756.
- 2-Oxoglutarate + L-aspartate ⇌ L-glutamate + Oxaloacetate in the cytosol. Aspartate Transaminase (EC 2.6.1.1), encoded by ERR2221319.contigs.RAST.CDS.1930 or ERR2221319.contigs.RAST.CDS.2987 or ERR2221319.contigs.RAST.CDS.1929 or ERR2221319.contigs.RAST.CDS.891 or ERR2221319.contigs.RAST.CDS.1985 or ERR2221319.contigs.RAST.CDS.1936 or ERR2221319.contigs.RAST.CDS.2616 or ERR2221319.contigs.RAST.CDS.4. Rhea 21827; KEGG R00355; MetaNetX MNXR96079.

Subsystem: Alanine and aspartate metabolism